36834.9 (emmamglass/ProbioticsAndWomensHealth): Ascorbate and aldarate metabolism
Organism: Clostridium celatum
3 reactions and 3 genes.
The model file names no subsystems; reactions are grouped by the subsystem or pathway that their identifiers have in BiGG, VMH, KEGG or MetaCyc, so a group may be only a fragment of its pathway.
The model names genes by KEGG entries, such as palb:EJC50_05875. These are probably homologs, not this organism's own genes.

reaction | equation | compartment | EC | gene rule | PMID
L-Galactose:Nad+ 1-Oxidoreductase | L-Galactose + NAD <-> L-Galactono-1,4-lactone + NADH + H+ | cytosol | 1.1.1.122, 1.1.1.316 | palb:EJC50_05875 | -
D-Glucuronolactone:NAD+ oxidoreductase | Glucurone + 2 H2O + NAD <-> D-Glucarate + NADH + 3 H+ | cytosol | 1.2.1.3 | cchv:BTM20_12745 | -
L-ascorbate 6-phosphate lactonase | L-Ascorbate 6-phosphate + H2O <-> 3-keto-L-gulonate-6-phosphate | cytosol | 3.1.1.- | rhoz:GXP67_06900 | -

Genes: palb:EJC50_05875, cchv:BTM20_12745, rhoz:GXP67_06900